A KEGG organism pathway
Organism: Pseudomonas sp. MT-1 (Prokaryotes > Bacteria > other Gammaproteobacteria > Pseudomonas)
The steps and any description are KEGG's general ones. This genome's genes are matched to them by orthology.

Reaction sequence 1:
1) GTP => 2,5-Diamino-6-(5-phospho-D-ribosylamino)pyrimidin-4(3H)-one. GTP + 4 H2O <=> Formate + 2,5-Diamino-6-(5-phospho-D-ribosylamino)pyrimidin-4(3H)-one + 2 Orthophosphate (R00425, EC 3.5.4.25). Catalysed by GTP cyclohydrolase II: MT1_1061; 3,4-dihydroxy 2-butanone 4-phosphate synthase / GTP cyclohydrolase II: MT1_1055.
2) 2,5-Diamino-6-(5-phospho-D-ribosylamino)pyrimidin-4(3H)-one => 5-Amino-6-(5'-phosphoribosylamino)uracil. 2,5-Diamino-6-(5-phospho-D-ribosylamino)pyrimidin-4(3H)-one + H2O <=> 5-Amino-6-(5'-phosphoribosylamino)uracil + Ammonia (R03459, EC 3.5.4.26). Catalysed by diaminohydroxyphosphoribosylaminopyrimidine deaminase / 5-amino-6-(5-phosphoribosylamino)uracil reductase: MT1_1051.
3) 5-Amino-6-(5'-phosphoribosylamino)uracil => 5-Amino-6-(5'-phospho-D-ribitylamino)uracil. 5-Amino-6-(5'-phospho-D-ribitylamino)uracil + NADP+ <=> 5-Amino-6-(5'-phosphoribosylamino)uracil + NADPH + H+ (R03458, EC 1.1.1.193). Catalysed by diaminohydroxyphosphoribosylaminopyrimidine deaminase / 5-amino-6-(5-phosphoribosylamino)uracil reductase: MT1_1051.
4) 5-Amino-6-(5'-phospho-D-ribitylamino)uracil => 5-Amino-6-(1-D-ribitylamino)uracil. 5-Amino-6-(5'-phospho-D-ribitylamino)uracil + H2O <=> 5-Amino-6-(1-D-ribitylamino)uracil + Orthophosphate (R07280, EC 3.1.3.104). Catalysed by FMN hydrolase / 5-amino-6-(5-phospho-D-ribitylamino)uracil phosphatase: MT1_4279.
5) New starting compound: D-Ribulose 5-phosphate => L-3,4-Dihydroxybutan-2-one 4-phosphate. D-Ribulose 5-phosphate <=> L-3,4-Dihydroxybutan-2-one 4-phosphate + Formate (R07281, EC 4.1.99.12). Catalysed by 3,4-dihydroxy 2-butanone 4-phosphate synthase / GTP cyclohydrolase II: MT1_1055.
6) 5-Amino-6-(1-D-ribitylamino)uracil + L-3,4-Dihydroxybutan-2-one 4-phosphate => 6,7-Dimethyl-8-(D-ribityl)lumazine. 5-Amino-6-(1-D-ribitylamino)uracil + L-3,4-Dihydroxybutan-2-one 4-phosphate <=> 6,7-Dimethyl-8-(D-ribityl)lumazine + 2 H2O + Orthophosphate (R04457, EC 2.5.1.78). Catalysed by 6,7-dimethyl-8-ribityllumazine synthase: MT1_1056.
7) 6,7-Dimethyl-8-(D-ribityl)lumazine => Riboflavin. 2 6,7-Dimethyl-8-(D-ribityl)lumazine <=> Riboflavin + 5-Amino-6-(1-D-ribitylamino)uracil (R00066, EC 2.5.1.9). Catalysed by riboflavin synthase: MT1_1054.
8) Riboflavin => FMN. ATP + Riboflavin <=> ADP + FMN (R00549, EC 2.7.1.26). Catalysed by riboflavin kinase / FMN adenylyltransferase: MT1_4003.
9) FMN => FAD. ATP + FMN <=> Diphosphate + FAD (R00161, EC 2.7.7.2). Catalysed by riboflavin kinase / FMN adenylyltransferase: MT1_4003.

Further reactions:
FMN => Riboflavin. FMN + H2O <=> Riboflavin + Orthophosphate (R00548, EC 3.1.3.102). Catalysed by FMN hydrolase / 5-amino-6-(5-phospho-D-ribitylamino)uracil phosphatase: MT1_4279.
Reduced FMN => Dimethylbenzimidazole. Reduced FMN + Oxygen <=> Dimethylbenzimidazole + D-Erythrose 4-phosphate + H2O (R09083, EC 1.13.11.79). Catalysed by 5,6-dimethylbenzimidazole synthase: MT1_1869.
Dimethylallyl phosphate + Reduced FMN => Prenylated FMNH2. Dimethylallyl phosphate + Reduced FMN <=> Prenylated FMNH2 + Orthophosphate (R11225, EC 2.5.1.129). Catalysed by flavin prenyltransferase: MT1_1085.
Dimethylallyl diphosphate => Dimethylallyl phosphate. Dimethylallyl diphosphate + H2O <=> Dimethylallyl phosphate + Orthophosphate (R12896, EC 3.6.1.-). Catalysed by ADP-ribose diphosphatase: MT1_0914.

The pathway described above: Riboflavin metabolism - Pseudomonas sp. MT-1
KEGG pathway psmt00740
Class: Metabolism > Metabolism of cofactors and vitamins

Modules complete in this genome:
Riboflavin biosynthesis, plants and bacteria, GTP => riboflavin/FMN/FAD (M00125)
